Sulfur metabolism in Saccharomyces cerevisiae S288C
Subsystem of The Consensus Genome-Scale Metabolic Model of Yeast (hongzhonglu/digital_cell_course), a genome-scale metabolic model of Saccharomyces cerevisiae S288C. It holds 13 reactions and 12 genes.

1. thiosulfate:cyanide sulfurtranserase (r_4326), EC 2.8.1.1, 2.8.1.-
   hydrogen cyanide + thiosulfate <-> 2 H+ + sulphite + thiocyanate  (mitochondrion)
   Genes: TUM1 or RDL1 or RDL2
   Note: added after new annotation (PR #142) | MetaNetX ID curated (PR #220) | model.S(606,3687) curated (PR #222)

2. hypotaurine:NAD+ oxidoreductase (r_4354), EC 1.8.1.3
   H2O + NAD + hypotaurine -> H+ + NADH + taurine  (cytoplasm)
   Note: added after the Biolog update (PR #149); rhea:17385;cysteamine S-phosphate_P Source

3. FMNH2-dependent alkanesulfonate monooxygenase (r_4432), EC 1.14.14.5
   FMNH2 + oxygen + 2-hydroxyethane-1-sulfonate -> FMN + glycolaldehyde + 2 H+ + H2O + sulphite  (cytoplasm)
   Note: added after the Biolog update (PR #149); rhea:29715;2-hydroxyethane-1-sulfonate_S Source | model.S(601,3793) curated (PR #222)

4. sulfite reductase (NADPH2) (r_1027), EC 1.8.1.2
   4 H+ + 3 NADPH + sulphite -> 3 H2O + hydrogen sulfide + 3 NADP(+)  (cytoplasm)
   Genes: MET10 and MET5
   Note: model.S(601,786) curated (PR #222)

5. Hydrogen sulfide oxidation (r_4481)
   hydrogen sulfide + 2 oxygen -> H+ + sulphate  (cytoplasm)
   Note: added after the Biolog update (PR #149); general sulfur metabolism_S Source

6. sulfate adenylyltransferase (ADP) (r_1026), EC 2.7.7.5, 2.7.7.53
   ADP + H+ + sulphate -> 5'-adenylyl sulfate + phosphate  (cytoplasm)
   Genes: APA1
   Evidence: PMID 2556364

7. adenylyl-sulfate kinase (r_0154), EC 2.7.1.25
   5'-adenylyl sulfate + ATP -> 3'-phospho-5'-adenylyl sulfate + ADP + H+  (cytoplasm)
   Genes: MET14
   Evidence: PMID 1654509

8. phosphoadenylyl-sulfate reductase (thioredoxin) (r_0883), EC 1.8.4.8
   3'-phospho-5'-adenylyl sulfate + TRX1 -> adenosine 3',5'-bismonophosphate + H+ + sulphite + TRX1 disulphide  (cytoplasm)
   Genes: (TRX2 and MET16) or (TRX1 and MET16)
   Evidence: PMID 2203779
   Note: model.S(601,680) curated (PR #222)

9. 3',5'-bisphosphate nucleotidase (r_0032), EC 3.1.3.7
   adenosine 3',5'-bismonophosphate + H2O -> AMP + phosphate  (cytoplasm)
   Genes: MET22
   Evidence: PMID 7809627

10. 3-mercaptopyruvate sulfurtransferase (r_4703), EC 2.8.1.2
   TRX1 + 3-mercaptopyruvate <-> hydrogen sulfide + pyruvate + TRX1 disulphide  (cytoplasm)
   Genes: TUM1
   Note: Sulfur volatiles curation (PR #296)

11. trithionate thiosulfohydrolase (r_4707), EC 3.12.1.1
   H2O + trithionate <-> sulphate + thiosulfate  (cytoplasm)
   Note: Sulfur volatiles curation (PR #296)

12. L-cysteine hydrogen-sulfide-lyase (deaminating; pyruvate-forming) (r_4701), EC 4.4.1.28
   H2O + L-cysteine <-> ammonium + pyruvate + hydrogen sulfide  (mitochondrion)
   Genes: IRC7
   Note: Sulfur volatiles curation (PR #296)

13. L-cysteine:2-oxoglutarate aminotransferase (r_4702), EC 2.6.1.1
   2-oxoglutarate + L-cysteine <-> L-glutamate + 3-mercaptopyruvate  (cytoplasm)
   Note: Sulfur volatiles curation (PR #296)